Valine, leucine and isoleucine degradation - Escherichia coli ABU 83972
KEGG pathway eab00280
Organism: Escherichia coli ABU 83972 (Prokaryotes > Bacteria > Enterobacteria > Escherichia)
The steps and any description are KEGG's general ones. This genome's genes are matched to them by orthology.
Class: Metabolism > Amino acid metabolism

Reactions:
- L-Leucine <=> 4-Methyl-2-oxopentanoate. L-Leucine + 2-Oxoglutarate <=> 4-Methyl-2-oxopentanoate + L-Glutamate (R01090, EC 2.6.1.42). Catalysed by branched-chain amino acid aminotransferase: ilvE (ECABU_c42520).
- Enzyme N6-(dihydrolipoyl)lysine => Enzyme N6-(lipoyl)lysine. Enzyme N6-(dihydrolipoyl)lysine + NAD+ <=> Enzyme N6-(lipoyl)lysine + NADH + H+ (R07618, EC 1.8.1.4). Catalysed by dihydrolipoyl dehydrogenase: lpdA (ECABU_c01290), ECABU_c45880.
- (R)-Methylmalonyl-CoA <=> Succinyl-CoA (R00833, EC 5.4.99.2). Catalysed by methylmalonyl-CoA mutase: ECABU_c32000.
- 2-Methylbut-2-enoyl-CoA => (2S,3S)-3-Hydroxy-2-methylbutanoyl-CoA. (2S,3S)-3-Hydroxy-2-methylbutanoyl-CoA <=> 2-Methylbut-2-enoyl-CoA + H2O (R04204, EC 4.2.1.17). Catalysed by 3-hydroxyacyl-CoA dehydrogenase / enoyl-CoA hydratase / 3-hydroxybutyryl-CoA epimerase: fadJ (ECABU_c26730); 3-hydroxyacyl-CoA dehydrogenase / enoyl-CoA hydratase / 3-hydroxybutyryl-CoA epimerase / enoyl-CoA isomerase: fadB (ECABU_c43480).
- (2S,3S)-3-Hydroxy-2-methylbutanoyl-CoA <=> 2-Methylacetoacetyl-CoA. (2S,3S)-3-Hydroxy-2-methylbutanoyl-CoA + NAD+ <=> 2-Methylacetoacetyl-CoA + NADH + H+ (R04203, EC 1.1.1.35). Catalysed by 3-hydroxyacyl-CoA dehydrogenase / enoyl-CoA hydratase / 3-hydroxybutyryl-CoA epimerase: fadJ; 3-hydroxyacyl-CoA dehydrogenase / enoyl-CoA hydratase / 3-hydroxybutyryl-CoA epimerase / enoyl-CoA isomerase: fadB.
- 2-Methylacetoacetyl-CoA => Propanoyl-CoA + Acetyl-CoA. Propanoyl-CoA + Acetyl-CoA <=> CoA + 2-Methylacetoacetyl-CoA (R00927, EC 2.3.1.16). Catalysed by acetyl-CoA acyltransferase: fadI (ECABU_c26740), fadA (ECABU_c43470).
- Acetyl-CoA <=> Acetoacetyl-CoA. 2 Acetyl-CoA <=> CoA + Acetoacetyl-CoA (R00238, EC 2.3.1.16, 2.3.1.9). Catalysed by acetyl-CoA C-acetyltransferase: atoB (ECABU_c25600), yqeF (ECABU_c31430); acetyl-CoA acyltransferase: fadI, fadA.
- 2-Methylprop-2-enoyl-CoA => (S)-3-Hydroxyisobutyryl-CoA. 2-Methylprop-2-enoyl-CoA + H2O <=> (S)-3-Hydroxyisobutyryl-CoA (R04224, EC 4.2.1.17). Catalysed by 3-hydroxyacyl-CoA dehydrogenase / enoyl-CoA hydratase / 3-hydroxybutyryl-CoA epimerase: fadJ; 3-hydroxyacyl-CoA dehydrogenase / enoyl-CoA hydratase / 3-hydroxybutyryl-CoA epimerase / enoyl-CoA isomerase: fadB.
- 3-Methylcrotonyl-CoA <=> 3-Hydroxyisovaleryl-CoA. 3-Hydroxyisovaleryl-CoA <=> 3-Methylcrotonyl-CoA + H2O (R04137, EC 4.2.1.17). Catalysed by 3-hydroxyacyl-CoA dehydrogenase / enoyl-CoA hydratase / 3-hydroxybutyryl-CoA epimerase: fadJ; 3-hydroxyacyl-CoA dehydrogenase / enoyl-CoA hydratase / 3-hydroxybutyryl-CoA epimerase / enoyl-CoA isomerase: fadB.
- L-Valine <=> 3-Methyl-2-oxobutanoic acid. L-Valine + 2-Oxoglutarate <=> 3-Methyl-2-oxobutanoic acid + L-Glutamate (R01214, EC 2.6.1.42). Catalysed by branched-chain amino acid aminotransferase: ilvE.
- L-Isoleucine <=> (S)-3-Methyl-2-oxopentanoic acid. L-Isoleucine + 2-Oxoglutarate <=> (S)-3-Methyl-2-oxopentanoic acid + L-Glutamate (R02199, EC 2.6.1.42). Catalysed by branched-chain amino acid aminotransferase: ilvE.
- L-3-Aminoisobutanoate <=> (S)-Methylmalonate semialdehyde. L-3-Aminoisobutanoate + 2-Oxoglutarate <=> (S)-Methylmalonate semialdehyde + L-Glutamate (R04188, EC 2.6.1.22). Catalysed by 4-aminobutyrate aminotransferase / (S)-3-amino-2-methylpropionate transaminase / 5-aminovalerate transaminase: gabT (ECABU_c29250).
